Bacterial secretion system - Nocardioides sp. TF02-7
KEGG pathway nof03070
Organism: Nocardioides sp. TF02-7 (Prokaryotes > Bacteria > Actinomycetota > Nocardioides)
Genes are placed on KEGG's reference pathway by orthology. The organism may not use every step.
Only part of this genome's gene assignments is listed here.
Class: Environmental Information Processing > Membrane transport

Gram-negative bacteria secrete a wide range of proteins whose functions include biogenesis of organelles, such as pilli and flagella, nutrient acquisition, virulence, and efflux of drugs and other toxins. Six distinct secretion systems have been shown to mediate protein export through the inner and outer membranes of Gram-negative bacteria. These pathways are highly conserved throughout the Gram-negative bacterial species. In Gram-positive bacteria, secreted proteins are commonly translocated across the single membrane by the Sec pathway or the two-arginine (Tat) pathway.

Genes
secA (MF408_16760): preprotein translocase subunit SecA [K03070; EC 7.4.2.8]
secE (MF408_06495): preprotein translocase subunit SecE [K03073]
secF (MF408_23320): preprotein translocase subunit SecF [K03074]
secG (MF408_21450): preprotein translocase subunit SecG [K03075]
yajC (MF408_23335): preprotein translocase subunit YajC [K03210]
